One subsystem of Model Exported from COBRA Toolbox (emilpaulitz/PCM), a genome-scale metabolic model of an organism or community that the file does not name: 4 reactions and 20 genes.

reaction | equation | compartment | EC | gene rule | PMID
uroporphyrinogen III decarboxylase d0 | 4 H+, proton + Uroporphyrinogen_III -> 4 CO2, carbon dioxide + Coproporphyrinogen_III | chloroplast | 4.1.1.37 | LOC107765624 or LOC107768723 or LOC107800512 or LOC107807289 or LOC107813684 or LOC107829118 or lcl_NW_015806664.1_prot_XP_016494459.1_8869 or lcl_NW_015852960.1_prot_XP_016512042.1_24723 or lcl_NW_015888736.1_prot_XP_016443353.1_38521 or lcl_NW_015944214.1_prot_XP_016487131.1_77899 or lcl_NW_015944214.1_prot_XP_016487133.1_77900 | -
coproporphyrinogen III oxidase d0 | O2, oxygen + 2 H+, proton + Coproporphyrinogen_III -> 2 H2O, water + 2 CO2, carbon dioxide + Protoporphyrinogen_IX | chloroplast | 1.3.3.3 | LOC107766888 or lcl_NW_015811179.1_prot_XP_016496611.1_10814 or lcl_NW_015887012.1_prot_XP_016441261.1_36640 or lcl_NW_015887012.1_prot_XP_016441262.1_36641 | -
protoporphyrinogen-IX:oxygen oxidoreductase | 3 O2, oxygen + Protoporphyrinogen_IX -> 3 Hydrogen peroxide + Protoporphyrin | chloroplast | 1.3.3.4 | LOC107780878 | -
magnesium-protoporphyrin IX monomethyl ester (oxidative) cyclase | NADPH + O2, oxygen + H+, proton + 13(1)-Hydroxy-magnesium-protoporphyrin IX 13-monomethyl ester -> 2 H2O, water + NADP+ + 13(1)-Oxo-magnesium-protoporphyrin IX 13-monomethyl ester | chloroplast | 1.14.13.81 | LOC107777980 or LOC107786828 or lcl_NW_015903533.1_prot_XP_016453643.1_47750 or lcl_NW_015913825.1_prot_XP_016463816.1_56905 | -

Subsystem: MetaCyc:3,8-divinyl-chlorophyllide a biosynthesis I (aerobic, light-dependent)